sucrose degradation II (sucrose synthase) in an organism or community that the file does not name
Subsystem of akk_GCF_018847155.1 (Zhangjyfree/fast-mic-manuscript), a genome-scale metabolic model of an organism or community that the file does not name. It holds 9 reactions and 2 genes.

1. alpha-D-Glucose 1-phosphate 1,6-phosphomutase (rxn00704_c0), EC 5.4.2.2
   Glucose-1-phosphate <-> D-glucose-6-phosphate  (cytosol)
   Genes: NZ_CP072024_1_209
   KEGG R08639; MetaNetX MNXR102548

2. D-glucose-6-phosphate aldose-ketose-isomerase (rxn00558_c0), EC 5.3.1.9
   D-glucose-6-phosphate <-> D-fructose-6-phosphate  (cytosol)
   Genes: NZ_CP072024_1_2156
   KEGG R00771; MetaNetX MNXR106678

3. beta-D-Glucose 6-phosphate ketol-isomerase (rxn02380_c0), EC 5.3.1.9
   beta-D-Glucose 6-phosphate <-> D-fructose-6-phosphate  (cytosol)
   Genes: NZ_CP072024_1_2156

4. alpha-D-Glucose 6-phosphate ketol-isomerase (rxn01977_c0), EC 5.3.1.9
   D-glucose-6-phosphate <-> beta-D-Glucose 6-phosphate  (cytosol)
   Genes: NZ_CP072024_1_2156

5. alpha-D-glucose 1,6-phosphomutase (rxn12204_c0), EC 5.4.2.2
   Glucose-1-phosphate <-> beta-D-Glucose 6-phosphate  (cytosol)
   Genes: NZ_CP072024_1_209

6. D-Ribose 1,5-phosphomutase (rxn00778_c0), EC 5.4.2.2
   Ribose 1-phosphate <-> ribose-5-phosphate  (cytosol)
   Genes: NZ_CP072024_1_209
   MetaNetX MNXR106810

7. alpha-D-Hexose 1-phosphate 1,6-phosphomutase (rxn02379_c0), EC 5.4.2.2
   alpha-D-Hexose 1-phosphate <-> alpha-D-Hexose 6-phosphate  (cytosol)
   Genes: NZ_CP072024_1_209
   KEGG R03319; MetaNetX MNXR108091

8. D-Ribose 1,5-phosphomutase (rxn15115_c0), EC 5.4.2.2
   Ribose 1-phosphate <-> alpha-D-Ribose 5-phosphate  (cytosol)
   Genes: NZ_CP072024_1_209

9. alpha-D-Glucose 6-phosphate ketol-isomerase (rxn15364_c0), EC 5.3.1.9
   6-O-phosphonato-alpha-D-glucopyranose <-> 6-O-phosphonato-beta-D-fructofuranose  (cytosol)
   Genes: NZ_CP072024_1_2156

Genes: NZ_CP072024_1_2156, NZ_CP072024_1_209